L_lactis_3A (DriesClose/Validation-PaRMMoSaHN): reductive TCA cycle II
Organism: an organism or community that the file does not name
18 reactions and 7 genes.

- L-Malate <=> H2O + Fumarate in the cytosol. (S)-malate hydro-lyase (fumarate-forming) (EC 4.2.1.2), no gene assigned.
- Fumarate + Menaquinol 8 => Succinate + Menaquinone 8 in the cytosol. fumarate reductase (EC 1.3.5.1), encoded by (EABAIN_02060 or EABAIN_06650 or EABAIN_06655) and EABAIN_06000.
- ATP + CoA + Succinate <=> Phosphate + ADP + Succinyl-CoA in the cytosol. Succinate:CoA ligase (ADP-forming) (EC 6.2.1.5), no gene assigned.
- Succinate + Ubiquinone-8 => Fumarate + Ubiquinol-8 in the cytosol. fumarate reductase complex (i.e. FRD, involved in anaerobic respiration, repressed in aerobic respiration) (EC 1.3.5.1), no gene assigned.
- Fumarate + 2-Demethylmenaquinol 8 => Succinate + 2-Demethylmenaquinone 8 in the cytosol. fumarate reductase (EC 1.3.5.1), encoded by (EABAIN_02060 or EABAIN_06650 or EABAIN_06655) and EABAIN_06000.
- Succinate + Ubiquinone-6 => Fumarate + Ubiquinol-6 in the cytosol. Succinic dehydrogenase (EC 1.3.5.1), no gene assigned.
- Fumarate [cytosol] + mql7 [extracellular space] <=> Succinate [cytosol] + Menaquinone 7 [extracellular space]. succinate dehydrogenase (menaquinol 7:0 proton) (EC 1.3.5.1), encoded by (EABAIN_02060 or EABAIN_06650 or EABAIN_06655) and EABAIN_06000.
- Fumarate [cytosol] + methymenaquinol 7 [extracellular space] => Succinate [cytosol] + methylmenaquinone 7 [extracellular space]. succinate dehydrogenase (methylmenaquinol 7: 0proton) (EC 1.3.5.1), encoded by (EABAIN_02060 or EABAIN_06650 or EABAIN_06655) and EABAIN_06000.
- Citrate <=> Isocitrate in the cytosol. citrate hydroxymutase (EC 4.2.1.3, 4.2.1.4), encoded by EABAIN_03350.
- Isocitrate <=> H2O + cis-Aconitate in the cytosol. isocitrate hydro-lyase (cis-aconitate-forming) (EC 4.2.1.3, 4.2.1.4), encoded by EABAIN_03350.
- Citrate <=> H2O + cis-Aconitate in the cytosol. citrate hydro-lyase (cis-aconitate-forming) (EC 4.2.1.3, 4.2.1.4), encoded by EABAIN_03350.
- D-threo-Isocitric acid <=> H2O + cis-Aconitate in the cytosol. isocitrate hydro-lyase (cis-aconitate-forming) (EC 4.2.1.3, 4.2.1.4), encoded by EABAIN_03350.
- D-erythro-Isocitric acid <=> H2O + cis-Aconitate in the cytosol. isocitrate hydro-lyase (cis-aconitate-forming) (EC 4.2.1.3, 4.2.1.4), encoded by EABAIN_03350.
- H+ + ATP + CoA + Itaconate <=> Phosphate + ADP + Itaconyl-CoA in the cytosol. Itaconate:CoA ligase (ADP-forming) (EC 6.2.1.5), no gene assigned.
- H+ + CO2 + Acetyl-CoA + 2 Reducedferredoxin <=> Pyruvate + CoA + 2 Oxidizedferredoxin in the cytosol. pyruvate ferredoxin oxidoreductase (EC 1.2.7.1), no gene assigned.
- ATP + 2-Oxoglutarate + H2CO3 => Phosphate + H+ + ADP + Oxalosuccinate in the cytosol. rxn11735 (EC 6.4.1.7), encoded by EABAIN_03340 or EABAIN_04215.
- Citrate <=> D-threo-Isocitric acid in the cytosol. citrate hydroxymutase (EC 4.2.1.3, 4.2.1.4), encoded by EABAIN_03350.
- Citrate <=> D-erythro-Isocitric acid in the cytosol. citrate hydroxymutase (EC 4.2.1.3, 4.2.1.4), encoded by EABAIN_03350.

Genes: EABAIN_03350, EABAIN_02060, EABAIN_06650, EABAIN_06655, EABAIN_06000, EABAIN_03340, EABAIN_04215